One subsystem of Community_model_SEED_model (cshenry/fba_tools), a genome-scale metabolic model of an organism or community that the file does not name: 8 reactions and 9 genes.
The model file names no subsystems; reactions are grouped by the subsystem or pathway that their identifiers have in BiGG, VMH, KEGG or MetaCyc, so a group may be only a fragment of its pathway.

1. N6 D Biotinyl L lysine amidohydrolase c1, EC 3.5.1.12
   H2O + Biocytin <=> L-Lysine + BIOT  (cytosol_1)
   Genes: CCESR16_IDBA.bin.002.genome.CDS.3583

2. 6 Carboxyhexanoyl CoA L alanine C carboxyhexanoyltransferase decarboxylating c1, EC 2.3.1.47
   L-Alanine + H+ + Pimeloyl-CoA => CoA + CO2 + 8-Amino-7-oxononanoate  (cytosol_1)
   Genes: CCESR16_IDBA.bin.002.genome.CDS.3931

3. Biotinyl 5 AMP apo carboxylase ligase AMP forming c2, EC 6.3.4.10, 6.3.4.11, 6.3.4.15
   Biotinyl-5-AMP + Apo-[carboxylase] <=> AMP + H+ + Holo-[carboxylase]  (cytosol_2)
   Genes: CCESR16_IDBA.bin.001.genome.CDS.92

4. biotin CoA ligase AMP forming c2, EC 6.2.1.11, 6.3.4.10, 6.3.4.11
   PPi + Biotinyl-5-AMP => ATP + BIOT  (cytosol_2)
   Genes: CCESR16_IDBA.bin.001.genome.CDS.92

5. N6 D Biotinyl L lysine amidohydrolase c2, EC 3.5.1.12
   H2O + Biocytin <=> L-Lysine + BIOT  (cytosol_2)
   Genes: CCESR16_IDBA.bin.001.genome.CDS.4066 or CCESR16_IDBA.bin.001.genome.CDS.5290

6. 6 Carboxyhexanoyl CoA L alanine C carboxyhexanoyltransferase decarboxylating c2, EC 2.3.1.47
   L-Alanine + H+ + Pimeloyl-CoA => CoA + CO2 + 8-Amino-7-oxononanoate  (cytosol_2)
   Genes: CCESR16_IDBA.bin.001.genome.CDS.4496

7. S Adenosyl L methionine 8 amino 7 oxononanoate aminotransferase c2, EC 2.6.1.62
   S-Adenosyl-L-methionine + 8-Amino-7-oxononanoate <=> 7-8-Diaminononanoate + S-Adenosyl-4-methylthio-2-oxobutanoate  (cytosol_2)
   Genes: CCESR16_IDBA.bin.001.genome.CDS.6071 or CCESR16_IDBA.bin.001.genome.CDS.4495

8. 7 8 Diaminononanoate carbon dioxide cyclo ligase c2, EC 6.3.3.3
   ATP + CO2 + 7-8-Diaminononanoate => ADP + Phosphate + 3 H+ + Dethiobiotin  (cytosol_2)
   Genes: CCESR16_IDBA.bin.001.genome.CDS.4497

Genes: CCESR16_IDBA.bin.002.genome.CDS.3583, CCESR16_IDBA.bin.002.genome.CDS.3931, CCESR16_IDBA.bin.001.genome.CDS.92, CCESR16_IDBA.bin.001.genome.CDS.4066, CCESR16_IDBA.bin.001.genome.CDS.5290, CCESR16_IDBA.bin.001.genome.CDS.6071, CCESR16_IDBA.bin.001.genome.CDS.4495, CCESR16_IDBA.bin.001.genome.CDS.4497, CCESR16_IDBA.bin.001.genome.CDS.4496

Subsystem: Biotin metabolism